One subsystem of eco_Lim_v7 (matthewmoore1/Limonene-Project), a genome-scale metabolic model of Escherichia coli str. K-12 substr. MG1655: 23 reactions and 24 genes.
The model file names no subsystems; reactions are grouped by the subsystem or pathway that their identifiers have in BiGG, VMH, KEGG or MetaCyc, so a group may be only a fragment of its pathway.

1. 3-deoxy-D-arabino-heptulosonate 7-phosphate synthetase, EC 2.5.1.54
   D-Erythrose 4-phosphate + H2O + Phosphoenolpyruvate → 2-Dehydro-3-deoxy-D-arabino-heptonate 7-phosphate + Phosphate  (cytoplasm)
   Genes: aroF or aroG or aroH

2. 3-dehydroquinate synthase, EC 4.2.3.4
   2-Dehydro-3-deoxy-D-arabino-heptonate 7-phosphate → 3-Dehydroquinate + Phosphate  (cytoplasm)
   Genes: aroB

3. 3-dehydroquinate dehydratase, irreversible, EC 4.2.1.10
   3-Dehydroquinate → 3-Dehydroshikimate + H2O  (cytoplasm)
   Genes: aroD

4. shikimate dehydrogenase, EC 1.1.1.25, 1.1.1.282
   3-Dehydroshikimate + H+ + NADPH ⇌ NADP+ + Shikimate  (cytoplasm)
   Genes: ydiB or aroE

5. shikimate kinase, EC 2.7.1.71
   ATP + Shikimate → ADP + H+ + Shikimate 5-phosphate  (cytoplasm)
   Genes: aroK or aroL

6. 3-phosphoshikimate 1-carboxyvinyltransferase, EC 2.5.1.19
   Phosphoenolpyruvate + Shikimate 5-phosphate ⇌ 5-O-(1-Carboxyvinyl)-3-phosphoshikimate + Phosphate  (cytoplasm)
   Genes: aroA

7. chorismate synthase, EC 4.2.3.5
   5-O-(1-Carboxyvinyl)-3-phosphoshikimate → chorismate + Phosphate  (cytoplasm)
   Genes: aroC

8. anthranilate synthase, EC 4.1.3.27
   chorismate + L-Glutamine → Anthranilate + L-Glutamate + H+ + Pyruvate  (cytoplasm)
   Genes: trpD and trpE

9. acetyl-CoA:anthranilate acetyltransferase
   Acetyl-CoA + Anthranilate → N-Acetylanthranilate + CoA  (cytoplasm)
   Genes: nhoA

10. anthranilate phosphoribosyltransferase, EC 2.4.2.18
   Anthranilate + 5-Phospho-alpha-D-ribose 1-diphosphate → Diphosphate + N-(5-Phospho-D-ribosyl)anthranilate  (cytoplasm)
   Genes: trpD

11. phosphoribosylanthranilate isomerase (irreversible), EC 5.3.1.24
   N-(5-Phospho-D-ribosyl)anthranilate → 1-(2-Carboxyphenylamino)-1-deoxy-D-ribulose 5-phosphate  (cytoplasm)
   Genes: trpC

12. indole-3-glycerol-phosphate synthase, EC 4.1.1.48
   1-(2-Carboxyphenylamino)-1-deoxy-D-ribulose 5-phosphate + H+ → C'-(3-Indolyl)-glycerol 3-phosphate + CO2 + H2O  (cytoplasm)
   Genes: trpC

13. tryptophan synthase (indoleglycerol phosphate), EC 4.2.1.20
   C'-(3-Indolyl)-glycerol 3-phosphate + L-Serine → Glyceraldehyde 3-phosphate + H2O + L-Tryptophan  (cytoplasm)
   Genes: trpA and trpB

14. Tryptophanase (L-tryptophan), EC 4.1.99.1
   H2O + L-Tryptophan ⇌ Indole + Ammonium + Pyruvate  (cytoplasm)
   Genes: tnaA

15. tryptophan synthase (indole), EC 4.2.1.122, 4.2.1.20
   Indole + L-Serine → H2O + L-Tryptophan  (cytoplasm)
   Genes: trpA and trpB

16. tryptophan synthase (indoleglycerol phosphate), EC 4.1.2.8, 4.2.1.20
   C'-(3-Indolyl)-glycerol 3-phosphate → Glyceraldehyde 3-phosphate + Indole  (cytoplasm)
   Genes: trpA and trpB

17. phenylalanine transaminase, EC 2.6.1.1, 2.6.1.5, 2.6.1.57
   2-Oxoglutarate + L-Phenylalanine ⇌ L-Glutamate + Phenylpyruvate  (cytoplasm)
   Genes: tyrB or aspC or ilvE

18. tyrosine transaminase, EC 2.6.1.1, 2.6.1.5, 2.6.1.57
   2-Oxoglutarate + L-Tyrosine ⇌ 3-(4-Hydroxyphenyl)pyruvate + L-Glutamate  (cytoplasm)
   Genes: tyrB or aspC

19. chorismate mutase, EC 5.4.99.5
   chorismate → Prephenate  (cytoplasm)
   Genes: pheA or tyrA

20. prephenate dehydrogenase, EC 1.3.1.12
   NAD+ + Prephenate → 3-(4-Hydroxyphenyl)pyruvate + CO2 + NADH  (cytoplasm)
   Genes: tyrA

21. prephenate dehydratase, EC 4.2.1.51, 4.2.1.91
   H+ + Prephenate → CO2 + H2O + Phenylpyruvate  (cytoplasm)
   Genes: pheA

22. Quinate dehydrogenase, EC 1.1.1.24, 1.1.1.282
   NAD+ + Quinate ⇌ 3-Dehydroquinate + 2 H+ + NADH  (cytoplasm)
   Genes: ydiB

23. phospho-L-tyrosine phosphatase (periplasmic)
   H2O + Phosphotyrosine → Phosphate + L-Tyrosine  (periplasm)
   Genes: aphA

Genes: nhoA, trpD, trpE, pheA, tyrA, aroC, aroF, aroG, aroH, aroB, aroD, trpC, tyrB, aspC, ilvE, aroA, ydiB, aroE, aroK, aroL, tnaA, trpA, trpB, aphA

Subsystem: Tyrosine, Tryptophan, and Phenylalanine Metabolism